Cardiolipin Biosynthesis CL(i-13:0/i-19:0/i-24:0/i-16:0) (SMP0059494, PW060433)

Organism: Homo sapiens
Category: Disease

Summary:
Cardiolipin (CL) is an important component of the inner mitochondrial membrane where it constitutes about 20% of the total lipid composition. It is essential for the optimal function of numerous enzymes that are involved in mitochondrial energy metabolism. (Wikipedia) Cardiolipin biosynthesis occurs mainly in the mitochondria, but there also exists an alternative synthesis route for CDP-diacylglycerol that takes place in the endoplasmic reticulum. This second route may supplement this pathway. All membrane-localized enzymes are coloured dark green in the image. First, dihydroxyacetone phosphate (or glycerone phosphate) from glycolysis is used by the cytosolic enzyme glycerol-3-phosphate dehydrogenase [NAD(+)] to synthesize sn-glycerol 3-phosphate. Second, the mitochondrial outer membrane enzyme glycerol-3-phosphate acyltransferase esterifies an acyl-group to the sn-1 position of sn-glycerol 3-phosphate to form 1-acyl-sn-glycerol 3-phosphate (lysophosphatidic acid or LPA). Third, the enzyme 1-acyl-sn-glycerol-3-phosphate acyltransferase converts LPA into phosphatidic acid (PA or 1,2-diacyl-sn-glycerol 3-phosphate) by esterifying an acyl-group to the sn-2 position of the glycerol backbone. PA is then transferred to the inner mitochondrial membrane to continue cardiolipin synthesis. Fourth, magnesium-dependent phosphatidate cytidylyltransferase catalyzes the conversion of PA into CDP-diacylglycerol. Fifth, CDP-diacylglycerol--glycerol-3-phosphate 3-phosphatidyltransferase synthesizes phosphatidylglycerophosphate (PGP). Sixth, phosphatidylglycerophosphatase and protein-tyrosine phosphatase dephosphorylates PGP to form phosphatidylglycerol (PG). Last, cardiolipin synthase catalyzes the synthesis of cardiolipin by transferring a phosphatidyl group from a second CDP-diacylglycerol to PG. It requires a divalent metal cation cofactor. Newly synthesized cardiolipins undergo remodeling, a process carried out by the enzyme tafazzin. A mutated tafazzin gene disrupts this post-synthetic remodeling and causes Barth syndrome (BTHS), an X-linked human disease (PMID: 16973164). BTHS patients seem to lack acyl specificity and consequently, many potential cardiolipin species can exist (PMID: 16226238).

Reactions:
1. NADH + Dihydroxyacetone phosphate + Hydrogen Ion => NAD + Glycerol 3-phosphate; catalysed by Glycerol-3-phosphate dehydrogenase [NAD(+)], cytoplasmic (GPD1)
2. Isotridecanoyl-CoA + Glycerol 3-phosphate => Coenzyme A + LPA(i-13:0/0:0); catalysed by Glycerol-3-phosphate acyltransferase 1, mitochondrial (GPAM)
3. LPA(i-13:0/0:0) + Isononadecanoyl-CoA => Coenzyme A + PA(i-13:0/i-19:0); catalysed by 1-acyl-sn-glycerol-3-phosphate acyltransferase epsilon (AGPAT5)
4. Cytidine triphosphate + PA(i-13:0/i-19:0) => CDP-DG(i-13:0/i-19:0) + Pyrophosphate; catalysed by Phosphatidate cytidylyltransferase 2 (CDS2); EC 2.7.7.41
5. CDP-DG(i-13:0/i-19:0) + Glycerol 3-phosphate => PGP(i-13:0/i-19:0) + Cytidine monophosphate; catalysed by CDP-diacylglycerol--glycerol-3-phosphate 3-phosphatidyltransferase, mitochondrial (PGS1); EC 2.7.8.5
6. PGP(i-13:0/i-19:0) + Water => PG(i-13:0/i-19:0) + Phosphate; catalysed by Phosphatidylglycerophosphatase and protein-tyrosine phosphatase 1 (PTPMT1)
7. PG(i-13:0/i-19:0) + CDP-DG(i-24:0/i-16:0) => Cytidine monophosphate + CL(i-13:0/i-19:0/i-24:0/i-16:0); catalysed by Cardiolipin synthase (CRLS1)

Linked pathways:
Glycolysis via Dihydroxyacetone phosphate

Proteins:
Phosphatidate cytidylyltransferase 2 (CDS2, O95674); Cardiolipin synthase (CRLS1, Q9UJA2); CDP-diacylglycerol--glycerol-3-phosphate 3-phosphatidyltransferase, mitochondrial (PGS1, Q32NB8); Glycerol-3-phosphate acyltransferase 1, mitochondrial (GPAM, Q9HCL2); Glycerol-3-phosphate dehydrogenase [NAD(+)], cytoplasmic (GPD1, P21695); Phosphatidylglycerophosphatase and protein-tyrosine phosphatase 1 (PTPMT1, Q8WUK0); 1-acyl-sn-glycerol-3-phosphate acyltransferase epsilon (AGPAT5, Q9NUQ2)

Metabolites:
CDP-DG(i-13:0/i-19:0); CDP-DG(i-24:0/i-16:0); CL(i-13:0/i-19:0/i-24:0/i-16:0); Coenzyme A; Cytidine monophosphate; Cytidine triphosphate; Dihydroxyacetone phosphate; Glycerol 3-phosphate; Hydrogen Ion; Isononadecanoyl-CoA; Isotridecanoyl-CoA; LPA(i-13:0/0:0); NAD; NADH; PA(i-13:0/i-19:0); PG(i-13:0/i-19:0); PGP(i-13:0/i-19:0); Phosphate; Pyrophosphate; Water

References:
PMID 16678169, PMID 21173190, PMID 22409430, PMID 18238778, PMID 16460752, PMID 24549054, PMID 7772607, PMID 14702039, PMID 17974005